Cardiolipin Biosynthesis CL(16:1(9Z)/15:0cycw5/14:0/16:1(9Z)) (SMP0671837)

Organism: Escherichia coli DORA_B_14
Category: Metabolite Pathway / Metabolic
Propagated by homology from SMP0641455

Summary
Phospholipids are membrane components in E. coli. The major phospholipids of E. coli are phosphatidylethanolamine, phosphatidylglycerol, and cardiolipin. All phospholipids contain sn-glycerol-3-phosphate esterified with fatty acids at the sn-1 and sn-2 positions. The reaction starts from a glycerone phosphate (dihydroxyacetone phosphate) produced in glycolysis. The glycerone phosphate is transformed into an sn-glycerol 3-phosphate (glycerol 3 phosphate) by NADPH-driven glycerol-3-phosphate dehydrogenase. sn-Glycerol 3-phosphate is transformed to a 1-acyl-sn-glycerol 3-phosphate (lysophosphatidic acid). This can be achieved by an sn-glycerol-3-phosphate acyltransferase that interacts either with a long-chain acyl-CoA or with an acyl-[acp]. The 1-acyl-sn-glycerol 3-phosphate is transformed into a 1,2-diacyl-sn-glycerol 3-phosphate (phosphatidic acid) through a 1-acylglycerol-3-phosphate O-acyltransferase. This compound is then converted into a CPD-diacylglycerol through a CTP phosphatidate cytididyltransferase. CPD-diacylglycerol can be transformed either into an L-1-phosphatidylserine or an L-1-phosphatidylglycerol-phosphate through a phosphatidylserine synthase or a phosphatidylglycerophosphate synthase, respectively. The L-1-phosphatidylserine transforms into L-1-phosphatidylethanolamine through a phosphatidylserine decarboxylase. On the other hand, L-1-phosphatidylglycerol-phosphate gets transformed into an L-1-phosphatidyl-glycerol through a phosphatidylglycerophosphatase. These 2 products combine to produce a cardiolipin and an ethanolamine. The L-1 phosphatidyl-glycerol can also interact with cardiolipin synthase resulting in a glycerol and a cardiolipin.

References
PMID 8041620, PMID 9278503, PMID 16738553, PMID 10074094, PMID 6251087, PMID 6997313, PMID 1557036, PMID 2995358, PMID 2002065, PMID 9205837, PMID 3042771, PMID 7610040, PMID 2846511, PMID 8940025, PMID 9097039, PMID 2846510, PMID 8905232